A KEGG organism pathway
Organism: Tachyglossus aculeatus (Australian echidna) (Eukaryotes > Animals > Mammals > Monotremata)
Projected from a reference pathway through KEGG orthologs, so not all of it need apply to this organism.
Only part of this genome's gene assignments is listed here.

[Reaction sequence 1]
(1) Glycerone phosphate <=> D-Glyceraldehyde 3-phosphate. D-Glyceraldehyde 3-phosphate <=> Glycerone phosphate (R01015, EC 5.3.1.1). Catalysed by triosephosphate isomerase (TIM): TPI1 (119946592).
(2) D-Glyceraldehyde 3-phosphate <=> 3-Phospho-D-glyceroyl phosphate. D-Glyceraldehyde 3-phosphate + Orthophosphate + NAD+ <=> 3-Phospho-D-glyceroyl phosphate + NADH + H+ (R01061, EC 1.2.1.12). Catalysed by glyceraldehyde 3-phosphate dehydrogenase (phosphorylating): GAPDH (119946635).
(3) 3-Phospho-D-glyceroyl phosphate <=> 3-Phospho-D-glycerate. ATP + 3-Phospho-D-glycerate <=> ADP + 3-Phospho-D-glyceroyl phosphate (R01512, EC 2.7.2.3). Catalysed by phosphoglycerate kinase: PGK1 (119929679).
(4) 3-Phospho-D-glycerate <=> 2-Phospho-D-glycerate. 2-Phospho-D-glycerate <=> 3-Phospho-D-glycerate (R01518, EC 5.4.2.11). Catalysed by 2,3-bisphosphoglycerate-dependent phosphoglycerate mutase: PGAM1 (119925602), PGAM2 (119934424).
(5) 2-Phospho-D-glycerate <=> Phosphoenolpyruvate. 2-Phospho-D-glycerate <=> Phosphoenolpyruvate + H2O (R00658, EC 4.2.1.11). Catalysed by enolase 1/2/3: ENO1 (119928235), ENO2 (119946621), ENO3 (119947053); enolase 4: ENO4 (119938705).
(6) Phosphoenolpyruvate => Pyruvate. ATP + Pyruvate <=> ADP + Phosphoenolpyruvate (R00200, EC 2.7.1.40). Catalysed by pyruvate kinase: PKM (119928616); pyruvate kinase isozymes R/L: PKLR (119947022).

[Reaction sequence 2]
(1) Ammonia => Carbamoyl phosphate. 2 ATP + Ammonia + CO2 + H2O <=> 2 ADP + Orthophosphate + Carbamoyl phosphate (R00149, EC 6.3.4.16). Catalysed by carbamoyl-phosphate synthase (ammonia): CPS1 (119930485).
(2) Carbamoyl phosphate + L-Ornithine => L-Citrulline. Carbamoyl phosphate + L-Ornithine <=> Orthophosphate + L-Citrulline (R01398, EC 2.1.3.3). Catalysed by ornithine carbamoyltransferase: OTC (119940435).
(3) L-Citrulline + L-Aspartate => N-(L-Arginino)succinate. ATP + L-Citrulline + L-Aspartate <=> AMP + Diphosphate + N-(L-Arginino)succinate (R01954, EC 6.3.4.5). Catalysed by argininosuccinate synthase: ASS1 (119926754).
(4) N-(L-Arginino)succinate => L-Arginine + Fumarate. N-(L-Arginino)succinate <=> Fumarate + L-Arginine (R01086, EC 4.3.2.1). Catalysed by argininosuccinate lyase: ASL (119939181).
(5) L-Arginine => L-Ornithine + Urea. L-Arginine + H2O <=> L-Ornithine + Urea (R00551, EC 3.5.3.1). Catalysed by arginase: ARG1 (119923097), ARG2 (119944493).

[Reaction sequence 3]
(1) D-Fructose 6-phosphate + D-Glyceraldehyde 3-phosphate <=> D-Erythrose 4-phosphate + D-Xylulose 5-phosphate (R01067, EC 2.2.1.1). Catalysed by transketolase: TKTL1 (119929760), TKT (119950450).
(2) D-Erythrose 4-phosphate + D-Fructose 6-phosphate <=> Sedoheptulose 7-phosphate + D-Glyceraldehyde 3-phosphate. Sedoheptulose 7-phosphate + D-Glyceraldehyde 3-phosphate <=> D-Erythrose 4-phosphate + D-Fructose 6-phosphate (R08575, EC 2.2.1.2). Catalysed by transaldolase: TALDO1 (119943382).
(3) Sedoheptulose 7-phosphate + D-Glyceraldehyde 3-phosphate <=> D-Ribose 5-phosphate + D-Xylulose 5-phosphate (R01641, EC 2.2.1.1). Catalysed by transketolase: TKTL1, TKT.
(4) D-Xylulose 5-phosphate <=> D-Ribulose 5-phosphate. D-Ribulose 5-phosphate <=> D-Xylulose 5-phosphate (R01529, EC 5.1.3.1). Catalysed by ribulose-phosphate 3-epimerase: RPE (119945381).
(5) D-Ribulose 5-phosphate <=> D-Ribose 5-phosphate. D-Ribose 5-phosphate <=> D-Ribulose 5-phosphate (R01056, EC 5.3.1.6). Catalysed by ribose 5-phosphate isomerase A: RPIA (119933359).

[Reaction sequence 4]
(1) Oxaloacetate + Acetyl-CoA => Citrate. Citrate + CoA <=> Acetyl-CoA + H2O + Oxaloacetate (R00351, EC 2.3.3.1). Catalysed by citrate synthase: CS (119933337).
(2) Citrate => Isocitrate. Citrate <=> cis-Aconitate + H2O (R01325, EC 4.2.1.3). Catalysed by aconitate hydratase: ACO2 (119936792), ACO1 (119947807). Then: Isocitrate <=> cis-Aconitate + H2O (R01900, EC 4.2.1.3). Catalysed by aconitate hydratase: ACO2, ACO1. Alternatively: Citrate <=> Isocitrate (R01324, EC 4.2.1.3). Catalysed by aconitate hydratase: ACO2, ACO1.
(3) Isocitrate => 2-Oxoglutarate. Isocitrate + NADP+ <=> Oxalosuccinate + NADPH + H+ (R01899, EC 1.1.1.42). Catalysed by isocitrate dehydrogenase: IDH1 (119945398), IDH2 (119946017). Then: Oxalosuccinate <=> 2-Oxoglutarate + CO2 (R00268, EC 1.1.1.42). Catalysed by isocitrate dehydrogenase: IDH1, IDH2. Alternatively: Isocitrate + NADP+ <=> 2-Oxoglutarate + CO2 + NADPH + H+ (R00267, EC 1.1.1.42). Catalysed by isocitrate dehydrogenase: IDH1, IDH2. Alternatively: Isocitrate + NAD+ <=> 2-Oxoglutarate + CO2 + NADH + H+ (R00709, EC 1.1.1.41). Catalysed by isocitrate dehydrogenase (NAD+): IDH3B (119926504), IDH3G (119930034), IDH3A (119945926).

[Reaction sequence 5]
(1) 3-Phospho-D-glycerate <=> 3-Phosphonooxypyruvate. 3-Phospho-D-glycerate + NAD+ <=> 3-Phosphonooxypyruvate + NADH + H+ (R01513, EC 1.1.1.95). Catalysed by D-3-phosphoglycerate dehydrogenase / 2-oxoglutarate reductase: PHGDH (119938499).
(2) 3-Phosphonooxypyruvate <=> O-Phospho-L-serine. O-Phospho-L-serine + 2-Oxoglutarate <=> 3-Phosphonooxypyruvate + L-Glutamate (R04173, EC 2.6.1.52). Catalysed by phosphoserine aminotransferase: PSAT1 (119947992).
(3) O-Phospho-L-serine => L-Serine. O-Phospho-L-serine + H2O <=> L-Serine + Orthophosphate (R00582, EC 3.1.3.3). Catalysed by phosphoserine phosphatase: PSPH (119939720).

[Reaction sequence 6]
(1) L-Glutamate => L-Glutamyl 5-phosphate. ATP + L-Glutamate <=> ADP + L-Glutamyl 5-phosphate (R00239, EC 2.7.2.11). Catalysed by delta-1-pyrroline-5-carboxylate synthetase: ALDH18A1 (119925528).
(2) L-Glutamyl 5-phosphate => L-Glutamate 5-semialdehyde. L-Glutamate 5-semialdehyde + Orthophosphate + NADP+ <=> L-Glutamyl 5-phosphate + NADPH + H+ (R03313, EC 1.2.1.41). Catalysed by delta-1-pyrroline-5-carboxylate synthetase: ALDH18A1.
(3) L-Glutamate 5-semialdehyde => (S)-1-Pyrroline-5-carboxylate. L-Glutamate 5-semialdehyde <=> (S)-1-Pyrroline-5-carboxylate + H2O (R03314). Non-enzymatic.
(4) (S)-1-Pyrroline-5-carboxylate => L-Proline. L-Proline + NADP+ <=> (S)-1-Pyrroline-5-carboxylate + NADPH + H+ (R01251, EC 1.5.1.2). Catalysed by pyrroline-5-carboxylate reductase: PYCR1 (119923480), PYCR3 (119940184).

[Reaction sequence 7]
(1) L-Serine + L-Homocysteine => L-Cystathionine. L-Serine + L-Homocysteine <=> L-Cystathionine + H2O (R01290, EC 4.2.1.22). Catalysed by cystathionine beta-synthase: CBS (119939961).
(2) L-Cystathionine => L-Cysteine. L-Cystathionine + H2O <=> L-Cysteine + Ammonia + 2-Oxobutanoate (R01001, EC 4.4.1.1). Catalysed by cystathionine gamma-lyase: 119925221, CTH (119927337).

[Further reactions]
- 3-Methyl-2-oxobutanoic acid <=> L-Valine. L-Valine + 2-Oxoglutarate <=> 3-Methyl-2-oxobutanoic acid + L-Glutamate (R01214, EC 2.6.1.42). Catalysed by branched-chain amino acid aminotransferase: BCAT2 (119933233), BCAT1 (119949583).
- (S)-3-Methyl-2-oxopentanoic acid <=> L-Isoleucine. L-Isoleucine + 2-Oxoglutarate <=> (S)-3-Methyl-2-oxopentanoic acid + L-Glutamate (R02199, EC 2.6.1.42). Catalysed by branched-chain amino acid aminotransferase: BCAT2, BCAT1.
- L-Homocysteine => L-Methionine. 5-Methyltetrahydrofolate + L-Homocysteine <=> Tetrahydrofolate + L-Methionine (R00946, EC 2.1.1.13). Catalysed by 5-methyltetrahydrofolate--homocysteine methyltransferase: MTR (119940749).
- L-Glutamate => N-Acetyl-L-glutamate. Acetyl-CoA + L-Glutamate <=> CoA + N-Acetyl-L-glutamate (R00259, EC 2.3.1.1). Catalysed by N-acetylglutamate synthase: NAGS (119934728).
- L-Threonine => 2-Oxobutanoate. L-Threonine <=> 2-Oxobutanoate + Ammonia (R00996, EC 4.3.1.19). Catalysed by threonine dehydratase: 119925646; L-serine/L-threonine ammonia-lyase: SDSL (119942715), SDS (119942716).
- L-Methionine => S-Adenosyl-L-methionine. Orthophosphate + Diphosphate + S-Adenosyl-L-methionine <=> ATP + L-Methionine + H2O (R00177, EC 2.5.1.6). Catalysed by S-adenosylmethionine synthetase: MAT2B (119919534), MAT1A (119925823), MAT2A (119934087).
- N-Acetylornithine => L-Ornithine. N-Acetylornithine + H2O <=> Acetate + L-Ornithine (R00669, EC 3.5.1.14). Catalysed by aminoacylase: ACY1 (119949130).
- D-Fructose 6-phosphate <=> D-Fructose 1,6-bisphosphate. ATP + D-Fructose 6-phosphate <=> ADP + D-Fructose 1,6-bisphosphate (R00756, EC 2.7.1.11). Catalysed by 6-phosphofructokinase 1: PFKL (119930536), PFKM (119933213), PFKP (119936403).
- D-Fructose 1,6-bisphosphate <=> D-Glyceraldehyde 3-phosphate. D-Fructose 1,6-bisphosphate <=> Glycerone phosphate + D-Glyceraldehyde 3-phosphate (R01068, EC 4.1.2.13). Catalysed by fructose-bisphosphate aldolase, class I: ALDOC (119939248), ALDOA (119942601), ALDOB (119948006).
- Phenylpyruvate => L-Phenylalanine. L-Phenylalanine + 2-Oxoglutarate <=> Phenylpyruvate + L-Glutamate (R00694, EC 2.6.1.1). Catalysed by aspartate aminotransferase, cytoplasmic: GOT1 (119925691), GOT1L1 (119928655); aspartate aminotransferase, mitochondrial: GOT2 (119934605).
- 3-(4-Hydroxyphenyl)pyruvate => L-Tyrosine. L-Tyrosine + 2-Oxoglutarate <=> 3-(4-Hydroxyphenyl)pyruvate + L-Glutamate (R00734, EC 2.6.1.1). Catalysed by aspartate aminotransferase, cytoplasmic: GOT1, GOT1L1; aspartate aminotransferase, mitochondrial: GOT2.
- D-Ribose 5-phosphate => 5-Phospho-alpha-D-ribose 1-diphosphate. ATP + D-Ribose 5-phosphate <=> AMP + 5-Phospho-alpha-D-ribose 1-diphosphate (R01049, EC 2.7.6.1). Catalysed by ribose-phosphate pyrophosphokinase: PRPS1 (119929741), PRPS2 (119937697).
- L-Aspartate <=> Oxaloacetate. L-Aspartate + 2-Oxoglutarate <=> Oxaloacetate + L-Glutamate (R00355, EC 2.6.1.1). Catalysed by aspartate aminotransferase, cytoplasmic: GOT1, GOT1L1; aspartate aminotransferase, mitochondrial: GOT2.
- L-Aspartate => L-Asparagine. ATP + L-Aspartate + L-Glutamine + H2O <=> AMP + Diphosphate + L-Asparagine + L-Glutamate (R00578, EC 6.3.5.4). Catalysed by asparagine synthase (glutamine-hydrolysing): ASNS (119947150).
- L-Glutamate => L-Glutamine. ATP + L-Glutamate + Ammonia <=> ADP + Orthophosphate + L-Glutamine (R00253, EC 6.3.1.2). Catalysed by glutamine synthetase: GLUL (119938604), 119946620.
- Glycine <=> L-Serine. 5,10-Methylenetetrahydrofolate + Glycine + H2O <=> Tetrahydrofolate + L-Serine (R00945, EC 2.1.2.1). Catalysed by glycine hydroxymethyltransferase: SHMT2 (119933158), SHMT1 (119942761).
- L-Serine => Pyruvate. L-Serine <=> Pyruvate + Ammonia (R00220, EC 4.3.1.17, 4.3.1.19). Catalysed by threonine dehydratase: 119925646; L-serine/L-threonine ammonia-lyase: SDSL, SDS.
- 2-Oxoglutarate <=> L-Glutamate. L-Alanine + 2-Oxoglutarate <=> Pyruvate + L-Glutamate (R00258, EC 2.6.1.2). Catalysed by alanine transaminase: GPT2 (119935068), 119939952, GPT (119940375).
- (S)-1-Pyrroline-5-carboxylate => L-Proline. L-Proline + NAD+ <=> (S)-1-Pyrroline-5-carboxylate + NADH + H+ (R01248, EC 1.5.1.2). Catalysed by pyrroline-5-carboxylate reductase: PYCR1, PYCR3.
- L-Phenylalanine => L-Tyrosine. Tetrahydrobiopterin + L-Phenylalanine + Oxygen <=> Dihydrobiopterin + L-Tyrosine + H2O (R01795, EC 1.14.16.1). Catalysed by phenylalanine-4-hydroxylase: PAH (119936714).
- L-Leucine <=> 4-Methyl-2-oxopentanoate. L-Leucine + 2-Oxoglutarate <=> 4-Methyl-2-oxopentanoate + L-Glutamate (R01090, EC 2.6.1.42). Catalysed by branched-chain amino acid aminotransferase: BCAT2, BCAT1.

Name of this pathway: Biosynthesis of amino acids - Tachyglossus aculeatus (Australian echidna)
KEGG pathway tacu01230
Class: Pathway map

[Modules complete in this genome]
- Serine biosynthesis, glycerate-3P => serine (M00020)
- Urea cycle (M00029)
- Cysteine biosynthesis, homocysteine + serine => cysteine (M00338)
- Citrate cycle, first carbon oxidation, oxaloacetate => 2-oxoglutarate (M00010)
- Glycolysis, core module involving three-carbon compounds (M00002)
- PRPP biosynthesis, ribose-5P => PRPP (M00005)
- Pentose phosphate pathway, non-oxidative phase, fructose-6P => ribose-5P (M00007)
- Proline biosynthesis, glutamate => proline (M00015)
- Arginine biosynthesis, ornithine => arginine (M00844)
